Pathway: DNA replication - Thermotoga sp. Cell2
KEGG pathway thz03030
Organism: Thermotoga sp. Cell2 (Prokaryotes > Bacteria > Thermotogota > Thermotoga)
Projected from a reference pathway through KEGG orthologs, so not all of it need apply to this organism.
Only part of this genome's gene assignments is listed here.
Class: Genetic Information Processing > Replication and repair

## Genes
- CELL2_04275: DNA ligase, NAD-dependent [K01972; EC 6.5.1.2]
- CELL2_05505: replicative DNA helicase [K02314; EC 5.6.2.3]
- CELL2_06980: DNA primase [K02316; EC 2.7.7.101]
- CELL2_06175: DNA polymerase I [K02335; EC 2.7.7.7]
- CELL2_02470: DNA polymerase III subunit alpha [K02337; EC 2.7.7.7]
- CELL2_03445: DNA polymerase III, beta subunit [K02338; EC 2.7.7.7]
- CELL2_03855: DNA polymerase III, delta subunit [K02340; EC 2.7.7.7]
- CELL2_02290: DNA polymerase III subunit epsilon [K02342; EC 2.7.7.7]
- CELL2_00820: DNA polymerase III gamma/tau subunits-like protein [K02343; EC 2.7.7.7]
- CELL2_01270: DNA polymerase III subunits gamma and tau [K02343; EC 2.7.7.7]
- rnhB (CELL2_00065): ribonuclease HII [K03470; EC 3.1.26.4]
- polC (CELL2_01865): DNA polymerase III PolC [K03763; EC 2.7.7.7]
